# Lipopolysaccharide biosynthesis - Pseudomonas putida H8234
KEGG pathway pput00540
Organism: Pseudomonas putida H8234 (Prokaryotes > Bacteria > other Gammaproteobacteria > Pseudomonas)
The steps and any description are KEGG's general ones. This genome's genes are matched to them by orthology.
Class: Metabolism > Glycan biosynthesis and metabolism

KDO2-lipid A biosynthesis, Raetz pathway, LpxL-LpxM type (module M00060, partly present):
1. UDP-N-acetyl-alpha-D-glucosamine => UDP-3-O-(3-hydroxytetradecanoyl)-N-acetylglucosamine. (3R)-3-Hydroxytetradecanoyl-[acyl-carrier protein] + UDP-N-acetyl-alpha-D-glucosamine <=> Acyl-carrier protein + UDP-3-O-(3-hydroxytetradecanoyl)-N-acetylglucosamine (R04567, EC 2.3.1.129). Catalysed by UDP-N-acetylglucosamine acyltransferase: L483_05600.
2. UDP-3-O-(3-hydroxytetradecanoyl)-N-acetylglucosamine => UDP-3-O-(3-hydroxytetradecanoyl)-D-glucosamine. UDP-3-O-(3-hydroxytetradecanoyl)-N-acetylglucosamine + H2O <=> UDP-3-O-(3-hydroxytetradecanoyl)-D-glucosamine + Acetate (R04587, EC 3.5.1.108). Catalysed by UDP-3-O-[3-hydroxymyristoyl] N-acetylglucosamine deacetylase: lpxC (L483_26950).
3. UDP-3-O-(3-hydroxytetradecanoyl)-D-glucosamine => UDP-2,3-bis(3-hydroxytetradecanoyl)glucosamine. UDP-3-O-(3-hydroxytetradecanoyl)-D-glucosamine + (3R)-3-Hydroxytetradecanoyl-[acyl-carrier protein] <=> UDP-2,3-bis(3-hydroxytetradecanoyl)glucosamine + Acyl-carrier protein (R04550, EC 2.3.1.191). Catalysed by UDP-3-O-[3-hydroxymyristoyl] glucosamine N-acyltransferase: L483_05590.
4. UDP-2,3-bis(3-hydroxytetradecanoyl)glucosamine => Lipid X. UDP-2,3-bis(3-hydroxytetradecanoyl)glucosamine + H2O <=> UMP + Lipid X (R04549, EC 3.6.1.54). Catalysed by UDP-2,3-diacylglucosamine hydrolase: L483_12685.
5. UDP-2,3-bis(3-hydroxytetradecanoyl)glucosamine + Lipid X => Lipid A disaccharide. UDP-2,3-bis(3-hydroxytetradecanoyl)glucosamine + Lipid X <=> UDP + Lipid A disaccharide (R04606, EC 2.4.1.182). Catalysed by lipid-A-disaccharide synthase: L483_05605.
6. Lipid A disaccharide => 2,3,2'3'-Tetrakis(3-hydroxytetradecanoyl)-D-glucosaminyl-1,6-beta-D-glucosamine 1,4'-bisphosphate. ATP + Lipid A disaccharide <=> ADP + 2,3,2'3'-Tetrakis(3-hydroxytetradecanoyl)-D-glucosaminyl-1,6-beta-D-glucosamine 1,4'-bisphosphate (R04657, EC 2.7.1.130). Catalysed by tetraacyldisaccharide 4'-kinase: L483_07020.
7. 2,3,2'3'-Tetrakis(3-hydroxytetradecanoyl)-D-glucosaminyl-1,6-beta-D-glucosamine 1,4'-bisphosphate => 3-Deoxy-D-manno-octulosonyl-lipid IV(A). 2,3,2'3'-Tetrakis(3-hydroxytetradecanoyl)-D-glucosaminyl-1,6-beta-D-glucosamine 1,4'-bisphosphate + CMP-3-deoxy-D-manno-octulosonate <=> 3-Deoxy-D-manno-octulosonyl-lipid IV(A) + CMP (R04658, EC 2.4.99.12). Catalysed by 3-deoxy-D-manno-octulosonic-acid transferase: L483_29770.
8. 3-Deoxy-D-manno-octulosonyl-lipid IV(A) => KDO2-lipid IVA. 3-Deoxy-D-manno-octulosonyl-lipid IV(A) + CMP-3-deoxy-D-manno-octulosonate <=> KDO2-lipid IVA + CMP (R05074, EC 2.4.99.13). Catalysed by 3-deoxy-D-manno-octulosonic-acid transferase: L483_29770.
9. KDO2-lipid IVA => Lauroyl-KDO2-lipid IV(A). Dodecanoyl-[acyl-carrier protein] + KDO2-lipid IVA <=> Lauroyl-KDO2-lipid IV(A) + Acyl-carrier protein (R05146, EC 2.3.1.241). Catalysed by Kdo2-lipid IVA lauroyltransferase/acyltransferase: L483_06205, L483_32375.
10. Lauroyl-KDO2-lipid IV(A) => KDO2-lipid A. Reaction R05075. No gene is listed for this step.

Further reactions:
- 1-Dephospho-KDO2-lipid A => 1-PEtN-KDO2-lipid A. Phosphatidylethanolamine + 1-Dephospho-KDO2-lipid A <=> Diacylglycerol + 1-PEtN-KDO2-lipid A (R12202, EC 2.7.8.43). Catalysed by lipid A ethanolaminephosphotransferase: L483_16105, L483_25065.
- Lipid IVB => Deacyl-lipid IVB. Lipid IVB + H2O <=> Deacyl-lipid IVB + (R)-3-Hydroxymyristic acid (R12198, EC 3.1.1.-). Catalysed by lipid A 3-O-deacylase: L483_03740, L483_16815, L483_17695, L483_28440.
- 2,3,2'3'-Tetrakis(3-hydroxytetradecanoyl)-D-glucosaminyl-1,6-beta-D-glucosamine 1,4'-bisphosphate => Deacyl-lipid IVA. 2,3,2'3'-Tetrakis(3-hydroxytetradecanoyl)-D-glucosaminyl-1,6-beta-D-glucosamine 1,4'-bisphosphate + H2O <=> Deacyl-lipid IVA + (R)-3-Hydroxymyristic acid (R12199, EC 3.1.1.-). Catalysed by lipid A 3-O-deacylase: L483_03740, L483_16815, L483_17695, L483_28440.
- KDO2-lipid A => KDO2-lipid A 1-(2-aminoethyl diphosphate). Phosphatidylethanolamine + KDO2-lipid A <=> Diacylglycerol + KDO2-lipid A 1-(2-aminoethyl diphosphate) (R11555, EC 2.7.8.43). Catalysed by lipid A ethanolaminephosphotransferase: L483_16105, L483_25065.
- KDO2-lipid A 1-(2-aminoethyl diphosphate) => KDO2-lipid A 1,4'-bis(2-aminoethyl diphosphate). Phosphatidylethanolamine + KDO2-lipid A 1-(2-aminoethyl diphosphate) <=> Diacylglycerol + KDO2-lipid A 1,4'-bis(2-aminoethyl diphosphate) (R11557, EC 2.7.8.43). Catalysed by lipid A ethanolaminephosphotransferase: L483_16105, L483_25065.
- KDO2-lipid A => (S)-2-Hydroxymyristate-modified lipid A. KDO2-lipid A + 2-Oxoglutarate + Oxygen <=> (S)-2-Hydroxymyristate-modified lipid A + Succinate + CO2 (R12210, EC 1.14.11.-). Catalysed by beta-hydroxylase: L483_09885, L483_24945.
- Octadecanoyl-[acyl-carrier protein] + H. pylori KDO2-lipid IVA <=> Stearoyl-KDO2-lipid IVA + Acyl-carrier protein (R12193, EC 2.3.1.-). Catalysed by Kdo2-lipid IVA lauroyltransferase/acyltransferase: L483_06205, L483_32375.
- 3-Deoxy-D-manno-octulosonyl-lipid IV(A) + CMP-3-deoxy-D-manno-octulosonate <=> Di[3-deoxy-D-manno-octulosonyl]-lipid IV(A) + CMP (R06285, EC 2.4.99.13). Catalysed by 3-deoxy-D-manno-octulosonic-acid transferase: L483_29770.

Other genes on the map:
- L483_01745: ADP-heptose:LPS heptosyl transferase [K02841; EC 2.4.99.23]
- L483_01740: ADP-heptose--LPS heptosyltransferase [K02843; EC 2.4.99.24]
- L483_01755: lipopolysaccharide core heptose(I) kinase RfaP [K02848; EC 2.7.1.235]
- L483_10330: membrane protein [K19353; EC 2.7.8.-]
- L483_01750: glucosyltransferase [K02844; EC 2.4.1.-]
